One subsystem of E. coli iJR904 (bioasp/meneco-pp), a genome-scale metabolic model of an organism or community that the file does not name: 14 reactions.
The model file names no subsystems; reactions are grouped by the subsystem or pathway that their identifiers have in BiGG, VMH, KEGG or MetaCyc, so a group may be only a fragment of its pathway.

1. D-serine dehydrogenase
   Nicotinamide adenine dinucleotide phosphate + ser-D <-> H+ + Nicotinamide adenine dinucleotide phosphate - reduced + 2-Aminomalonate semialdehyde  (cytosol)

2. L-serine dehydrogenase, EC 1.1.1.276
   Nicotinamide adenine dinucleotide phosphate + ser-L <-> H+ + Nicotinamide adenine dinucleotide phosphate - reduced + 2-Aminomalonate semialdehyde  (cytosol)

3. Glycerate kinase, EC 2.7.1.165, 2.7.1.31
   ATP C10H12N5O13P3 + (R)-Glycerate -> ADP C10H12N5O10P2 + H+ + D-Glycerate 2-phosphate  (cytosol)

4. N-methyltryptophan oxidase, EC 1.5.3.2
   N-Methyltryptophan + H2O + O2 -> trp-L + Hydrogen peroxide + Formaldehyde  (cytosol)

5. Phosphoglycerate dehydrogenase, EC 1.1.1.95
   3-Phospho-D-glycerate + Nicotinamide adenine dinucleotide -> H+ + 3-Phosphohydroxypyruvate + Nicotinamide adenine dinucleotide - reduced  (cytosol)

6. Phosphoserine transaminase, EC 2.6.1.52
   3-Phosphohydroxypyruvate + glu-L -> 2-Oxoglutarate + pser-L  (cytosol)

7. Phosphoserine phosphatase (L-serine), EC 3.1.3.3
   H2O + pser-L -> ser-L + Phosphate  (cytosol)

8. Glycine hydroxymethyltransferase, reversible, EC 2.1.2.1
   ser-L + 5,6,7,8-Tetrahydrofolate <-> 5,10-Methylenetetrahydrofolate + H2O + Glycine  (cytosol)

9. Glycine C-acetyltransferase, EC 2.3.1.29, 2.3.1.37
   Acetyl-CoA + Glycine <-> L-2-Amino-3-oxobutanoate + Coenzyme A  (cytosol)

10. L-serine deaminase, EC 4.3.1.15, 4.3.1.17, 4.3.1.19
   ser-L -> Pyruvate + Ammonium  (cytosol)

11. Phospho-L-serine phosphatase (periplasmic), EC 3.1.3.3
   H2O + pser-L -> Phosphate + ser-L  (periplasm)

12. Sarcosine oxidase, EC 1.5.3.1
   H2O + O2 + Sarcosine C3H7NO2 -> Hydrogen peroxide + Formaldehyde + Glycine  (cytosol)

13. D-serine deaminase, EC 4.3.1.18
   ser-D -> Pyruvate + Ammonium  (cytosol)

14. L-threonine dehydrogenase, EC 1.1.1.103
   Nicotinamide adenine dinucleotide + thr-L -> L-2-Amino-3-oxobutanoate + H+ + Nicotinamide adenine dinucleotide - reduced  (cytosol)

Subsystem: Glycine and Serine Metabolism